Transport, Outer Membrane in an organism or community that the file does not name
Subsystem of E. coli iJR904 (bioasp/meneco-pp), a genome-scale metabolic model of an organism or community that the file does not name. It holds 28 reactions.
The model file names no subsystems; reactions are grouped by the subsystem or pathway that their identifiers have in BiGG, VMH, KEGG or MetaCyc, so a group may be only a fragment of its pathway.

- 1,4-alpha-D-glucan [extraorganism] -> 1,4-alpha-D-glucan [periplasm]. 1,4-alpha-D-glucan transport via diffusion (extracellular to periplasm) irreversible (EC 2.4.1.161), no gene assigned.
- N-Acetylneuraminate [extraorganism] <-> N-Acetylneuraminate [periplasm]. N-acetylneuraminate transport via diffusion (extracellular to periplasm), no gene assigned.
- Adenosine [extraorganism] <-> Adenosine [periplasm]. Adenosine transport via diffusion (extracellular to periplasm), no gene assigned.
- Adenosylcobalamin [extraorganism] + H+ [periplasm] -> H+ [cytosol] + Adenosylcobalamin [periplasm]. Adenosylcobalimin transport via ton system (extermal), no gene assigned.
- Cobinamide [extraorganism] + H+ [periplasm] -> H+ [cytosol] + Cobinamide [periplasm]. Cobinamide transport via ton system (extermal), no gene assigned.
- Cob(I)alamin [extraorganism] + H+ [periplasm] -> Cob(I)alamin [periplasm] + H+ [cytosol]. Cob(1)alamin transport via ton system (extermal), no gene assigned.
- Coprogen [extraorganism] + H+ [periplasm] -> H+ [cytosol] + Coprogen [periplasm]. Coprogen transport via ton system (extracellular), no gene assigned.
- Cu+ [cytosol] + H+ [extraorganism] -> H+ [cytosol] + Cu+ [extraorganism]. Copper transport out via proton antiport, no gene assigned.
- dad-2 [extraorganism] <-> dad-2 [periplasm]. Deoxyadenosine transport via diffusion (extracellular to periplasm), no gene assigned.
- Deoxycytidine [extraorganism] <-> Deoxycytidine [periplasm]. Deoxycytidine transport via diffusion (extracellular to periplasm), no gene assigned.
- Dodecanoate (n-C12:0) [extraorganism] -> Dodecanoate (n-C12:0) [periplasm]. Fatty acid (dodecanoate) transport via facilitated irreversible diffusion (extracellular to periplasm), no gene assigned.
- Fe(III)dicitrate [extraorganism] + H+ [periplasm] -> Fe(III)dicitrate [periplasm] + H+ [cytosol]. Ferric-dicitrate transport via ton system (extracellular), no gene assigned.
- Ferric 2,3-dihydroxybenzoylserine [extraorganism] + H+ [periplasm] -> H+ [cytosol] + Ferric 2,3-dihydroxybenzoylserine [periplasm]. Ferric 2,3-dihydroxybenzoylserine transport via ton system (extracellular), no gene assigned.
- Fe(III)hydroxamate [extraorganism] + H+ [periplasm] -> H+ [cytosol] + Fe(III)hydroxamate [periplasm]. Fe(III)hydroxamine transport via ton system (extracellular), no gene assigned.
- Ferrichrome [extraorganism] + H+ [periplasm] -> H+ [cytosol] + Ferrichrome [periplasm]. Ferrichrome transport via ton system (extracellular), no gene assigned.
- Fe-enterobactin [extraorganism] + H+ [periplasm] -> H+ [cytosol] + Fe-enterobactin [periplasm]. Fe-enterobactin transport via ton system (extracellular), no gene assigned.
- Generic ferrioxamine-Fe-III [extraorganism] + H+ [periplasm] -> H+ [cytosol] + Generic ferrioxamine-Fe-III [periplasm]. Ferroxamine transport via ton system (extracellular), no gene assigned.
- Guanine [extraorganism] <-> Guanine [periplasm]. Guanine transport via diffusion (extracellular to periplasm), no gene assigned.
- Hexadecanoate (n-C16:0) [extraorganism] -> Hexadecanoate (n-C16:0) [periplasm]. Hexadecanoate transport via facilitated irreversible diffusion (extracellular to periplasm), no gene assigned.
- Inosine [extraorganism] <-> Inosine [periplasm]. Inosine transport via diffusion (extracellular to periplasm), no gene assigned.
- KDO(2)-lipid IV(A) [periplasm] -> KDO(2)-lipid IV(A) [extraorganism]. KDO(2)-lipid IV A transport via vector (periplasm to extracellular), no gene assigned.
- Maltohexaose [extraorganism] -> Maltohexaose [periplasm]. Maltohexaose transport via diffusion (extracellular to periplasm) irreversible, no gene assigned.
- Maltopentaose [extraorganism] -> Maltopentaose [periplasm]. MaltopentaoseMaltotriose transport via diffusion (extracellular to periplasm) irreversible, no gene assigned.
- Maltotriose C18H32O16 [extraorganism] -> Maltotriose C18H32O16 [periplasm]. Maltotriose transport via diffusion (extracellular to periplasm) irreversible, no gene assigned.
- Maltose C12H22O11 [extraorganism] -> Maltose C12H22O11 [periplasm]. MaltoseMaltotriose transport via diffusion (extracellular to periplasm) irreversible, no gene assigned.
- Myo-Inositol hexakisphosphate [extraorganism] -> Myo-Inositol hexakisphosphate [periplasm]. Myo-inositol phosphate transport via diffusion (extracellular to periplasm), no gene assigned.
- Octadecanoate (n-C18:0) [extraorganism] -> Octadecanoate (n-C18:0) [periplasm]. Octadecanoate transport via facilitated irreversible diffusion (extracellular to periplasm), no gene assigned.
- Tetradecanoate (n-C14:0) [extraorganism] -> Tetradecanoate (n-C14:0) [periplasm]. Tetradecanoate transport via facilitated irreversible diffusion (extracellular to periplasm), no gene assigned.